Tyrosine metabolism in Enterococcus faecalis R712
Subsystem of 699186.6 (emmamglass/PATHGENN), a genome-scale metabolic model of Enterococcus faecalis R712. It holds 3 reactions and 5 genes.
The model file names no subsystems; reactions are grouped by the subsystem or pathway that their identifiers have in BiGG, VMH, KEGG or MetaCyc, so a group may be only a fragment of its pathway.
Identifiers like efl:EF62_1273 are KEGG genes, often of other species, which seem to stand in for this genome's matching genes.

1. 3,4-Dihydroxyphenylglycolaldehyde Reductase (rxn38318_c), EC 1.1.1.1
   3,4-Dihydroxymandelaldehyde + NADH + H+ ⇌ 3,4-Dihydroxyphenylethyleneglycol + NAD  (cytosol)
   Genes: efl:EF62_1273 or btw:BF38_4662 or efa:EF1826 or ene:ENT_01630

2. 5-carboxymethyl-2-hydroxymuconic-semialdehyde:NAD+ oxidoreductase (rxn03055_c), EC 1.1.1.312, 1.2.1.45, 1.2.1.60
   5-Carboxymethyl-2-hydroxymuconic semialdehyde + H2O + NAD ⇌ 5-Carboxymethyl-2-hydroxymuconate + NADH + 2 H+  (cytosol)
   Genes: aaw:AVL56_08855

3. 5-Carboxymethyl-2-hydroxymuconic-semialdehyde:NADP+ oxidoreductase (rxn03056_c), EC 1.1.1.312, 1.2.1.45
   H2O + NADP + 5-Carboxymethyl-2-hydroxymuconic semialdehyde ⇌ NADPH + 2 H+ + 5-Carboxymethyl-2-hydroxymuconate  (cytosol)
   Genes: aaw:AVL56_08855